A KEGG organism pathway
Organism: Mycobacterium canettii CIPT 140010059 (Prokaryotes > Bacteria > Actinomycetota > Mycobacterium)
The steps and any description are KEGG's general ones. This genome's genes are matched to them by orthology.
Only part of this genome's gene assignments is listed here.

Reactions
D-Glucose 1-phosphate => dTDP-glucose. dTTP + D-Glucose 1-phosphate <=> Diphosphate + dTDP-glucose (R02328, EC 2.7.7.24). Catalysed by glucose-1-phosphate thymidylyltransferase: rmlA (MCAN_03361).
dTDP-glucose => dTDP-4-oxo-6-deoxy-D-glucose. dTDP-glucose <=> dTDP-4-oxo-6-deoxy-D-glucose + H2O (R06513, EC 4.2.1.46). Catalysed by dTDP-glucose 4,6-dehydratase: rmlB (MCAN_34811), MCAN_38041.

Name of this pathway: Acarbose and validamycin biosynthesis - Mycobacterium canettii CIPT 140010059
KEGG pathway mce00525
Class: Metabolism > Biosynthesis of other secondary metabolites
